A KEGG organism pathway
Organism: Escherichia coli O150:H5 SE15 (commensal) (Prokaryotes > Bacteria > Enterobacteria > Escherichia)
The steps and any description are KEGG's general ones. This genome's genes are matched to them by orthology.

Reaction sequence 1 (genes listed for only part of it)
1. L-Aspartate => 4-Phospho-L-aspartate. ATP + L-Aspartate <=> ADP + 4-Phospho-L-aspartate (R00480, EC 2.7.2.4). Catalysed by aspartate kinase: ECSF_3881; bifunctional aspartokinase / homoserine dehydrogenase 1: ECSF_0002; bifunctional aspartokinase / homoserine dehydrogenase 2: ECSF_3800.
2. 4-Phospho-L-aspartate => L-Aspartate 4-semialdehyde. L-Aspartate 4-semialdehyde + Orthophosphate + NADP+ <=> 4-Phospho-L-aspartate + NADPH + H+ (R02291, EC 1.2.1.11). Catalysed by aspartate-semialdehyde dehydrogenase: ECSF_3254.
3. L-Aspartate 4-semialdehyde <=> L-Homoserine. L-Homoserine + NAD+ <=> L-Aspartate 4-semialdehyde + NADH + H+ (R01773, EC 1.1.1.3). Catalysed by bifunctional aspartokinase / homoserine dehydrogenase 1: ECSF_0002; bifunctional aspartokinase / homoserine dehydrogenase 2: ECSF_3800. Alternatively: L-Homoserine + NADP+ <=> L-Aspartate 4-semialdehyde + NADPH + H+ (R01775, EC 1.1.1.3). Catalysed by bifunctional aspartokinase / homoserine dehydrogenase 1: ECSF_0002; bifunctional aspartokinase / homoserine dehydrogenase 2: ECSF_3800.
4. L-Homoserine <=> O-Succinyl-L-homoserine. Succinyl-CoA + L-Homoserine <=> CoA + O-Succinyl-L-homoserine (R01777, EC 2.3.1.46). Catalysed by homoserine O-succinyltransferase/O-acetyltransferase: ECSF_3863.
5. O-Succinyl-L-homoserine => L-Cystathionine. O-Succinyl-L-homoserine + L-Cysteine <=> L-Cystathionine + Succinate (R03260, EC 2.5.1.48). Catalysed by cystathionine gamma-synthase: ECSF_3799.
6. From the product of step 3: L-Homoserine => O-Phospho-L-homoserine. ATP + L-Homoserine <=> ADP + O-Phospho-L-homoserine (R01771, EC 2.7.1.39). Catalysed by homoserine kinase: ECSF_0003.
7. O-Phospho-L-homoserine => L-Cystathionine. Reaction R13363. No gene is listed for this step.
8. L-Cystathionine => L-Homocysteine. L-Cystathionine + H2O <=> L-Homocysteine + Ammonia + Pyruvate (R01286, EC 4.4.1.13). Catalysed by cysteine-S-conjugate beta-lyase: ECSF_2837; cysteine-S-conjugate beta-lyase: ECSF_2629, ECSF_1483.
9. L-Homocysteine => L-Methionine. 5-Methyltetrahydrofolate + L-Homocysteine <=> Tetrahydrofolate + L-Methionine (R00946, EC 2.1.1.13). Catalysed by 5-methyltetrahydrofolate--homocysteine methyltransferase: ECSF_3868. Alternatively: 5-Methyltetrahydropteroyltri-L-glutamate + L-Homocysteine <=> Tetrahydropteroyltri-L-glutamate + L-Methionine (R04405, EC 2.1.1.14). Catalysed by 5-methyltetrahydropteroyltriglutamate--homocysteine methyltransferase: ECSF_3669.

Reaction sequence 2
1. L-Serine <=> O-Acetyl-L-serine. L-Serine + Acetyl-CoA <=> O-Acetyl-L-serine + CoA (R00586, EC 2.3.1.30). Catalysed by serine O-acetyltransferase: ECSF_3443.
2. O-Acetyl-L-serine + Hydrogen sulfide => L-Cysteine. O-Acetyl-L-serine + Hydrogen sulfide <=> L-Cysteine + Acetate (R00897, EC 2.5.1.47). Catalysed by cysteine synthase: ECSF_2278.

Reaction sequence 3 (genes listed for only part of it)
1. L-Methionine => S-Adenosyl-L-methionine. Orthophosphate + Diphosphate + S-Adenosyl-L-methionine <=> ATP + L-Methionine + H2O (R00177, EC 2.5.1.6). Catalysed by S-adenosylmethionine synthetase: ECSF_2740.
2. S-Adenosyl-L-methionine => S-Adenosylmethioninamine. S-Adenosyl-L-methionine + H+ <=> S-Adenosylmethioninamine + CO2 (R00178, EC 4.1.1.50). Catalysed by S-adenosylmethionine decarboxylase: ECSF_0133.
3. S-Adenosylmethioninamine => 5'-Methylthioadenosine. S-Adenosylmethioninamine + Putrescine <=> 5'-Methylthioadenosine + Spermidine (R01920, EC 2.5.1.16). Catalysed by spermidine synthase: ECSF_0134.
4. 5'-Methylthioadenosine => 5-Methylthio-D-ribose. 5'-Methylthioadenosine + H2O <=> Adenine + 5-Methylthio-D-ribose (R01401, EC 3.2.2.9). Catalysed by adenosylhomocysteine nucleosidase: ECSF_0176.
5. 5-Methylthio-D-ribose => S-Methyl-5-thio-D-ribose 1-phosphate. ATP + 5-Methylthio-D-ribose <=> ADP + S-Methyl-5-thio-D-ribose 1-phosphate (R04143, EC 2.7.1.100). Catalysed by 5-methylthioribose kinase: ECSF_4223.
Alternative to steps 4-5: 5'-Methylthioadenosine => S-Methyl-5-thio-D-ribose 1-phosphate. 5'-Methylthioadenosine + Orthophosphate <=> Adenine + S-Methyl-5-thio-D-ribose 1-phosphate (R01402, EC 2.4.2.28). Catalysed by purine-nucleoside/S-methyl-5'-thioadenosine phosphorylase / adenosine deaminase: ECSF_2431.
6. S-Methyl-5-thio-D-ribose 1-phosphate <=> S-Methyl-5-thio-D-ribulose 1-phosphate (R04420, EC 5.3.1.23). Catalysed by methylthioribose-1-phosphate isomerase: ECSF_4224.
7. S-Methyl-5-thio-D-ribulose 1-phosphate => 2,3-Diketo-5-methylthiopentyl-1-phosphate. Reaction R07392. No gene is listed for this step.
8. 2,3-Diketo-5-methylthiopentyl-1-phosphate => 2-Hydroxy-3-keto-5-methylthiopentenyl-1-phosphate. Reaction R07393. No gene is listed for this step.
9. 2-Hydroxy-3-keto-5-methylthiopentenyl-1-phosphate => 1,2-Dihydroxy-5-(methylthio)pent-1-en-3-one. Reaction R07394. No gene is listed for this step.
10. 1,2-Dihydroxy-5-(methylthio)pent-1-en-3-one => 4-Methylthio-2-oxobutanoic acid. Reaction R07364. No gene is listed for this step.
11. 4-Methylthio-2-oxobutanoic acid => L-Methionine. 4-Methylthio-2-oxobutanoic acid + L-Glutamate <=> L-Methionine + 2-Oxoglutarate (R07396, EC 2.6.1.57). Catalysed by aromatic-amino-acid transaminase: ECSF_3915.

Reaction sequence 4 (genes listed for only part of it)
1. L-Methionine => S-Adenosyl-L-methionine. Reaction R00177 (ECSF_2740), as in step 1 of reaction sequence 3.
2. S-Adenosyl-L-methionine => S-Adenosyl-L-homocysteine. Reaction R10404. No gene is listed for this step.
3. S-Adenosyl-L-homocysteine => S-Ribosyl-L-homocysteine. S-Adenosyl-L-homocysteine + H2O <=> S-Ribosyl-L-homocysteine + Adenine (R00194, EC 3.2.2.9). Catalysed by adenosylhomocysteine nucleosidase: ECSF_0176.
4. S-Ribosyl-L-homocysteine => L-Homocysteine. S-Ribosyl-L-homocysteine <=> (S)-4,5-Dihydroxypentane-2,3-dione + L-Homocysteine (R01291, EC 4.4.1.21). Catalysed by S-ribosylhomocysteine lyase: ECSF_2485.
5. L-Homocysteine => L-Cystathionine. Reaction R10305. No gene is listed for this step.
6. L-Cystathionine <=> L-Cysteine. Reaction R01001. No gene is listed for this step.

Further reactions
S-Adenosyl-L-methionine => S-Adenosyl-L-homocysteine. S-Adenosyl-L-methionine + DNA cytosine <=> S-Adenosyl-L-homocysteine + 5-Methylcytosine in DNA (R04858, EC 2.1.1.37). Catalysed by DNA (cytosine-5)-methyltransferase 1: ECSF_1812, ECSF_4217, ECSF_4165.
L-Homoserine => O-Acetyl-L-homoserine. Acetyl-CoA + L-Homoserine <=> CoA + O-Acetyl-L-homoserine (R01776, EC 2.3.1.31). Catalysed by homoserine O-succinyltransferase/O-acetyltransferase: ECSF_3863.
O-Acetyl-L-homoserine => L-Homocysteine. O-Acetyl-L-homoserine + Thiosulfate + Thioredoxin + H+ <=> L-Homocysteine + Sulfite + Thioredoxin disulfide + Acetate (R02026). Catalysed by cystathionine gamma-synthase: ECSF_3799.
O-Acetyl-L-homoserine => L-Cystathionine. O-Acetyl-L-homoserine + L-Cysteine <=> L-Cystathionine + Acetate (R03217, EC 2.5.1.48). Catalysed by cystathionine gamma-synthase: ECSF_3799.
O-Succinyl-L-homoserine => 2-Oxobutanoate. O-Succinyl-L-homoserine + H2O <=> 2-Oxobutanoate + Succinate + Ammonia (R00999, EC 2.5.1.48). Catalysed by cystathionine gamma-synthase: ECSF_3799.
2-Oxobutanoate <=> (S)-2-Aminobutanoate. (S)-2-Aminobutanoate + 2-Oxoglutarate <=> 2-Oxobutanoate + L-Glutamate (R10991, EC 2.6.1.42). Catalysed by branched-chain amino acid aminotransferase: ECSF_3611.
(S)-2-Aminobutanoate => gamma-L-Glutamyl-L-2-aminobutyrate. ATP + L-Glutamate + (S)-2-Aminobutanoate <=> ADP + Orthophosphate + gamma-L-Glutamyl-L-2-aminobutyrate (R10993, EC 6.3.2.2). Catalysed by glutamate---cysteine ligase: ECSF_2486.
gamma-L-Glutamyl-L-2-aminobutyrate => Ophthalmate. ATP + gamma-L-Glutamyl-L-2-aminobutyrate + Glycine <=> ADP + Orthophosphate + Ophthalmate (R10994, EC 6.3.2.3). Catalysed by glutathione synthase: ECSF_2746.
O-Succinyl-L-homoserine => L-Homocysteine. O-Succinyl-L-homoserine + Hydrogen sulfide <=> L-Homocysteine + Succinate (R01288, EC 2.5.1.48). Catalysed by cystathionine gamma-synthase: ECSF_3799.
L-Cysteine <=> Pyruvate. L-Cysteine + H2O <=> Hydrogen sulfide + Pyruvate + Ammonia (R00782, EC 4.4.1.13). Catalysed by cysteine-S-conjugate beta-lyase: ECSF_2837; cysteine-S-conjugate beta-lyase: ECSF_2629, ECSF_1483.
3-Sulfino-L-alanine => 3-Sulfinylpyruvate. 3-Sulfino-L-alanine + 2-Oxoglutarate <=> 3-Sulfinylpyruvate + L-Glutamate (R02619, EC 2.6.1.1). Catalysed by aspartate aminotransferase: ECSF_0849.
Mercaptopyruvate => 3-Mercaptolactate. 3-Mercaptolactate + NAD+ <=> Mercaptopyruvate + NADH + H+ (R03104, EC 1.1.1.27). Catalysed by L-lactate dehydrogenase: ECSF_3922.
Mercaptopyruvate => Pyruvate. Mercaptopyruvate + Thioredoxin <=> Hydrogen sulfide + Pyruvate + Thioredoxin disulfide (R03105, EC 2.8.1.2). Catalysed by thiosulfate/3-mercaptopyruvate sulfurtransferase: ECSF_2365.
L-Cysteine <=> Mercaptopyruvate. L-Cysteine + 2-Oxoglutarate <=> Mercaptopyruvate + Glutamate (R00896, EC 2.6.1.1). Catalysed by aspartate aminotransferase: ECSF_0849.
L-Cysteate <=> 3-Sulfopyruvate. L-Cysteate + 2-Oxoglutarate <=> 3-Sulfopyruvate + L-Glutamate (R02433, EC 2.6.1.1). Catalysed by aspartate aminotransferase: ECSF_0849.
L-Cysteine <=> D-Cysteine (R00903, EC 5.1.1.10). Catalysed by amino-acid racemase: ECSF_2655.
D-Cysteine => Pyruvate. D-Cysteine + H2O <=> Hydrogen sulfide + Ammonia + Pyruvate (R01874, EC 4.4.1.15). Catalysed by D-cysteine desulfhydrase: ECSF_1771.
L-Cystine => Thiocysteine. L-Cystine + H2O <=> Pyruvate + Ammonia + Thiocysteine (R02408, EC 4.4.1.13). Catalysed by cysteine-S-conjugate beta-lyase: ECSF_2837; cysteine-S-conjugate beta-lyase: ECSF_2629, ECSF_1483.
L-Serine => Dehydroalanine. L-Serine <=> Dehydroalanine + H2O (R00590, EC 4.3.1.17). Catalysed by L-serine dehydratase: ECSF_2952, ECSF_1670, ECSF_2588.
O-Phospho-L-serine <=> 3-Phosphonooxypyruvate. O-Phospho-L-serine + 2-Oxoglutarate <=> 3-Phosphonooxypyruvate + L-Glutamate (R04173, EC 2.6.1.52). Catalysed by phosphoserine aminotransferase: ECSF_0828.
3-Phosphonooxypyruvate <=> 3-Phospho-D-glycerate. 3-Phospho-D-glycerate + NAD+ <=> 3-Phosphonooxypyruvate + NADH + H+ (R01513, EC 1.1.1.95). Catalysed by D-3-phosphoglycerate dehydrogenase / 2-oxoglutarate reductase: ECSF_2706, ECSF_2627.
O-Phospho-L-serine => L-Cysteine. O-Phospho-L-serine + Hydrogen sulfide <=> L-Cysteine + Orthophosphate (R07274, EC 2.5.1.47). Catalysed by cysteine synthase: ECSF_2278.
O-Acetyl-L-serine => S-Sulfo-L-cysteine. O-Acetyl-L-serine + Thiosulfate <=> S-Sulfo-L-cysteine + Acetate (R03132, EC 2.5.1.144). Catalysed by S-sulfo-L-cysteine synthase (O-acetyl-L-serine-dependent): ECSF_2284.
L-Methionine S-oxide => L-Methionine. L-Methionine + Thioredoxin disulfide + H2O <=> L-Methionine S-oxide + Thioredoxin (R02025, EC 1.8.4.14). Catalysed by L-methionine (R)-S-oxide reductase: ECSF_1689.
(2R)-3-Sulfolactate <=> 3-Sulfopyruvate. (2R)-3-Sulfolactate + NAD+ <=> 3-Sulfopyruvate + NADH + H+ (R07136, EC 1.1.1.37). Catalysed by malate dehydrogenase: ECSF_3060.

This pathway is Cysteine and methionine metabolism - Escherichia coli O150:H5 SE15 (commensal).
KEGG pathway ese00270
Class: Metabolism > Amino acid metabolism

Modules complete in this genome
Cysteine biosynthesis, serine => cysteine (M00021)
Methionine biosynthesis, aspartate => homoserine => methionine (M00017)
